Cofactor and Prosthetic Group Biosynthesis in Escherichia coli (genome 562.16328) (part 2 of 2)
Subsystem of BiGGr 562_16328, a genome-scale metabolic model of Escherichia coli (genome 562.16328). It holds 221 reactions and 186 genes.
The model file names no subsystems; reactions are grouped by the subsystem or pathway that their identifiers have in BiGG, VMH, KEGG or MetaCyc, so a group may be only a fragment of its pathway.

- 1,4-dihydroxy-2-naphthoate + hydron + all-trans-octaprenyl diphosphate(3-) → 2-demethylmenaquinol-8 + CO2 + diphosphate(3-) in the cytosol. 1,4-dihydroxy-2-naphthoate octaprenyltransferase (EC 2.5.1.74), encoded by HMEHKHHG_00305. Rhea 30099.
- 2-demethylmenaquinol-8 + (S)-S-adenosyl-L-methionine → S-adenosyl-L-homocysteine zwitterion + hydron + menaquinol-8 in the cytosol. S-adenosylmethione:2-demthylmenaquinole methyltransferase (menaquinone 8) (EC 2.1.1.163), encoded by HMEHKHHG_00208.
- FAD + hydron + NADPH(4-) → FADH2(2-) + NADP(3-) in the cytosol. FAD reductase, encoded by HMEHKHHG_01267 and HMEHKHHG_01268.
- IscU with two bound [2Fe-2S] clusters + FADH2(2-) + 2 hydron → FAD + IscU with bound [4Fe-4S] cluster in the cytosol. ISC [4Fe-4S] Reduction, encoded by HMEHKHHG_01532.
- IscU with bound [4Fe-4S] cluster + 4 hydron → tetra-mu3-sulfido-tetrairon(2+) + IscU scaffold protein in the cytosol. ISC [4Fe-4S] Transfer, encoded by HMEHKHHG_01532 and HMEHKHHG_01533.
- 2 tetra-mu3-sulfido-tetrairon(2+) + hydrogen peroxide + 2 hydron → 2 [3Fe-4S] damaged iron-sulfur cluster + 2 iron(3+) + 2 H2O in the cytosol. Iron-sulfur cluster damage (peroxide, spontaneous), spontaneous (no gene).
- [3Fe-4S] damaged iron-sulfur cluster + iron(2+) → tetra-mu3-sulfido-tetrairon(2+) in the cytosol. Iron-sulfur cluster repair, encoded by HMEHKHHG_04933.
- 2 tetra-mu3-sulfido-tetrairon(2+) + 2 hydron + 2 nitric oxide → 2 [3Fe-4S] damaged iron-sulfur cluster + 2 iron(3+) + H2O + dinitrogen oxide in the cytosol. Iron-sulfur cluster damage (nitrous oxide, spontaneous), spontaneous (no gene).
- [2Fe-1S] desulfurated iron-sulfur cluster + IscS with bound sulfur + IscU scaffold protein → IscS sulfur acceptor protein + IscU with bound [2Fe-2S] cluster + 4 hydron in the cytosol. ISC [2Fe-2S] regeneration, encoded by HMEHKHHG_01532 and HMEHKHHG_01531.
- IscU with bound [2Fe-2S] cluster + 4 hydron → di-mu-sulfido-diiron(2+) + IscU scaffold protein in the cytosol. ISC [2Fe-2S] Transfer, encoded by HMEHKHHG_01532 and HMEHKHHG_01533.
- 2 IscS with bound sulfur + IscU with bound [2Fe-2S] cluster + FADH2(2-) + 2 iron(2+) → FAD + 2 IscS sulfur acceptor protein + IscU with two bound [2Fe-2S] clusters + 6 hydron in the cytosol. ISC [2Fe-2S] Synthesis II, encoded by HMEHKHHG_01531 and HMEHKHHG_01532.
- Malonyl-[acyl-carrier protein] + hydron + malonyl-CoA methyl ester(4-) → 3-Oxo-glutaryl-[acyl-carrier protein] methyl ester + CO2 + coenzyme A(4-) in the cytosol. 3-Oxo-glutaryl-[ACP] methyl ester synthase, encoded by HMEHKHHG_03340.
- 3-Oxo-glutaryl-[acyl-carrier protein] methyl ester + hydron + NADPH(4-) → 3-Hydroxyglutaryl-[acyl-carrier protein] methyl ester + NADP(3-) in the cytosol. 3-Oxo-glutaryl-[ACP] methyl ester reductase, encoded by HMEHKHHG_03338.
- 3-Hydroxyglutaryl-[acyl-carrier protein] methyl ester → Enoylglutaryl-[acyl-carrier protein] methyl ester + H2O in the cytosol. 3-Oxo-glutaryl-[ACP] methyl ester dehydratase, encoded by HMEHKHHG_04528.
- Enoylglutaryl-[acyl-carrier protein] methyl ester + hydron + NADPH(4-) → Glutaryl-[acyl-carrier protein] methyl ester + NADP(3-) in the cytosol. Enoylglutaryl-[ACP] methyl ester reductase, encoded by HMEHKHHG_03040.
- Glutaryl-[acyl-carrier protein] methyl ester + Malonyl-[acyl-carrier protein] + hydron → Acyl carrier protein + 3-Oxo-pimeloyl-[acyl-carrier protein] methyl ester + CO2 in the cytosol. 3-Oxo-pimeloyl-[ACP] methyl ester synthase, encoded by HMEHKHHG_01776.
- 3-Oxo-pimeloyl-[acyl-carrier protein] methyl ester + hydron + NADPH(4-) → 3-Hydroxypimeloyl-[acyl-carrier protein] methyl ester + NADP(3-) in the cytosol. 3-Oxo-pimeloyl-[ACP] methyl ester reductase, encoded by HMEHKHHG_03338.
- 3-Hydroxypimeloyl-[acyl-carrier protein] methyl ester → Enoylpimeloyl-[acyl-carrier protein] methyl ester + H2O in the cytosol. 3-Oxo-pimeloyl-[ACP] methyl ester dehydratase, encoded by HMEHKHHG_04528.
- Enoylpimeloyl-[acyl-carrier protein] methyl ester + hydron + NADPH(4-) → Pimeloyl-[acyl-carrier protein] methyl ester + NADP(3-) in the cytosol. Enoylpimeloyl-[ACP] methyl ester reductase, encoded by HMEHKHHG_03040.
- Pimeloyl-[acyl-carrier protein] methyl ester + H2O → Pimeloyl-[acyl-carrier protein] + methanol in the cytosol. Pimeloyl-[ACP] methyl ester esterase, encoded by HMEHKHHG_00462.
- Pimeloyl-[acyl-carrier protein] + L-alanine → (8S)-8-amino-7-oxononanoic acid zwitterion + Acyl carrier protein + CO2 in the cytosol. 8-amino-7-oxononanoate synthase, encoded by HMEHKHHG_03853.
- (8S)-8-amino-7-oxononanoic acid zwitterion + (S)-S-adenosyl-L-methionine ⇌ S-adenosyl-4-methylthio-2-oxobutanoate + (7R,8S)-7,8-diammoniononanoate in the cytosol. adenosylmethionine-8-amino-7-oxononanoate transaminase (EC 2.6.1.62), encoded by HMEHKHHG_03855.
- ATP(4-) + CO2 + (7R,8S)-7,8-diammoniononanoate → ADP(3-) + (4R,5S)-dethiobiotin(1-) + 3 hydron + phosphate in the cytosol. dethiobiotin synthase (EC 6.3.3.3), encoded by HMEHKHHG_03851. Rhea 15805.
- 3 hydron + 2 NADPH(4-) + 7-cyano-7-deazaguanine → 2 NADP(3-) + 7-ammoniomethyl-7-deazaguanine in the cytosol. 7-cyano-7-deazaguanine reductase (EC 1.7.1.13), encoded by HMEHKHHG_04984. Rhea 13409.
- 5,6,7,8-tetrahydropterin-6-carboxylate + hydron → 7-carboxylato-7-deazaguanine + ammonium in the cytosol. 7-deaza-7-carboxyguanine synthase (EC 4.3.99.3), no gene assigned. Rhea 27974.
- ATP(4-) + 7-carboxylato-7-deazaguanine + ammonium → ADP(3-) + H2O + hydron + phosphate + 7-cyano-7-deazaguanine in the cytosol. 7-cyano-7-carbaguanine synthase (EC 6.3.4.20), encoded by HMEHKHHG_04200. Rhea 27982.
- 7,8-dihydromonapterin + hydron + NADPH(4-) → NADP(3-) + tetrahydromonapterin in the cytosol. Dihydromonapterin reductase, encoded by HMEHKHHG_02713.
- Octanoyl-ACP (n-C8:0ACP) + hydron → Acyl carrier protein + Octanoate (protein bound) in the cytosol. Lipoyl(octanoyl) transferase, encoded by HMEHKHHG_03994.
- 2-oxoglutarate(2-) + hydron + isochorismate(2-) → (1R,2S,5S,6S)-2-(3-carboxylatopropanoyl)-5-[(1-carboxylatovinyl)oxy]-6-hydroxycyclohex-3-ene-1-carboxylate + CO2 in the cytosol. 2-succinyl-5-enolpyruvyl-6-hydroxy-3-cyclohexene-1-carboxylate synthase (EC 2.2.1.9), encoded by HMEHKHHG_01833. Rhea 25593.
- (1R,2S,5S,6S)-2-(3-carboxylatopropanoyl)-5-[(1-carboxylatovinyl)oxy]-6-hydroxycyclohex-3-ene-1-carboxylate → (1R,6R)-2-(3-carboxylatopropanoyl)-6-hydroxycyclohexa-2,4-diene-1-carboxylate + pyruvate in the cytosol. 2-succinyl-6-hydroxy-2,4-cyclohexadiene 1-carboxylate synthase (EC 4.2.99.20), encoded by HMEHKHHG_01834. Rhea 25597.
- (1R,6R)-2-(3-carboxylatopropanoyl)-6-hydroxycyclohexa-2,4-diene-1-carboxylate → H2O + 2-succinatobenzoate in the cytosol. O-succinylbenzoate-CoA synthase (EC 4.2.1.113), encoded by HMEHKHHG_01836. Rhea 10196.
- ATP(4-) + coenzyme A(4-) + 2-succinatobenzoate → adenosine 5'-monophosphate(2-) + diphosphate(3-) + 4-(2-carboxyphenyl)-4-oxobutanoyl-CoA(5-) in the cytosol. o-succinylbenzoate-CoA ligase (EC 6.2.1.26), encoded by HMEHKHHG_01837. Rhea 17009.
- hydron + 4-(2-carboxyphenyl)-4-oxobutanoyl-CoA(5-) → 1,4-dihydroxy-2-naphthoyl-CoA(4-) + H2O in the cytosol. 1,4-dihydroxy-2-napthoyl-CoA synthase, encoded by HMEHKHHG_01835. Rhea 26562.
- 1,4-dihydroxy-2-naphthoyl-CoA(4-) + H2O → coenzyme A(4-) + 1,4-dihydroxy-2-naphthoate + hydron in the cytosol. 1,4-dihydroxy-2-napthoyl-CoA thioesterase, encoded by HMEHKHHG_02630. Rhea 26309.
- IscS with bound sulfur + ATP(4-) + dehydroglycinate + 1-deoxy-D-xylulose 5-phosphate(2-) + hydron + NADPH(4-) → 4-methyl-5-(2-phosphonatooxyethyl)thiazole(2-) + IscS sulfur acceptor protein + adenosine 5'-monophosphate(2-) + CO2 + 2 H2O + NADP(3-) + diphosphate(3-) in the cytosol. Thiazole phosphate synthesis, encoded by HMEHKHHG_04224 and HMEHKHHG_05238 and HMEHKHHG_01531 and HMEHKHHG_05235 and HMEHKHHG_05236.
- 5-methoxy-2-methyl-3-octaprenylhydroquinone + hydron + NADPH(4-) + dioxygen → 3-demethylubiquinol-8 + H2O + NADP(3-) in the cytosol. 2-Octaprenyl-3-methyl-6-methoxy-1,4-benzoquinol hydroxylase (NADPHl), encoded by HMEHKHHG_03962.
- 2-octaprenylphenol + hydron + NADPH(4-) + dioxygen → 3-(all-trans-octaprenyl)benzene-1,2-diol + H2O + NADP(3-) in the cytosol. 2-Octaprenylphenol hydroxylase (NADPH), encoded by HMEHKHHG_01114. Rhea 27790.
- ATP(4-) + hydron + octanoate → Octanoate (protein bound) + adenosine 5'-monophosphate(2-) + diphosphate(3-) in the cytosol. Octanoate non-lipoylated apo domain ligase, encoded by HMEHKHHG_04723.
- L-alanine + pyridoxal 5'-phosphate(2-) → pyridoxamine 5'-phosphate(1-) + pyruvate in the cytosol. alanine transaminase, encoded by HMEHKHHG_03709 or HMEHKHHG_01510. Rhea 30023.
- H2O + dioxygen + pyridoxamine 5'-phosphate(1-) → hydrogen peroxide + ammonium + pyridoxal 5'-phosphate(2-) in the cytosol. pyridoxamine 5'-phosphate oxidase (EC 1.4.3.5), encoded by HMEHKHHG_02680. Rhea 15817.
- D-alanine + pyridoxal 5'-phosphate(2-) → pyridoxamine 5'-phosphate(1-) + pyruvate in the cytosol. D-alanine transaminase, encoded by HMEHKHHG_01510 or HMEHKHHG_03709. Rhea 28562.
- H2O + pyridoxamine 5'-phosphate(1-) → phosphate + pyridoxaminium(1+) in the cytosol. hypothetical enyme (EC 3.1.3.74), no gene assigned. Rhea 25135.
- ATP(4-) + pyridoxaminium(1+) → ADP(3-) + hydron + pyridoxamine 5'-phosphate(1-) in the cytosol. pyridoxamine kinase, encoded by HMEHKHHG_01697. Rhea 25104.
- H2O + pyridoxal 5'-phosphate(2-) → phosphate + pyridoxal in the cytosol. Pyridoxal 5-phosphate phosphatase (EC 3.1.3.74), encoded by HMEHKHHG_04198 or HMEHKHHG_00198 or HMEHKHHG_03863 or HMEHKHHG_03952. Rhea 20533.
- ATP(4-) + pyridoxal → ADP(3-) + hydron + pyridoxal 5'-phosphate(2-) in the cytosol. pyridoxal kinase, encoded by HMEHKHHG_01697 or HMEHKHHG_02682. Rhea 10224.
- 5-amino-1-(5-phospho-D-ribosyl)imidazole + H2O + NAD(1-) → 4-amino-2-methyl-5-phosphonatooxymethylpyrimidine(2-) + 2 formate + 3 hydron + NADH(2-) in the cytosol. 4-amino-2-methyl-5-phosphomethylpyrimidine synthetase, encoded by HMEHKHHG_05233.
- 4-amino-2-methyl-5-phosphonatooxymethylpyrimidine(2-) + ATP(4-) → 4-amino-2-methyl-5-diphosphonatooxymethylpyrimidine(3-) + ADP(3-) in the cytosol. phosphomethylpyrimidine kinase (EC 2.7.4.7), encoded by HMEHKHHG_02068. Rhea 19893.
- 4-amino-2-methyl-5-diphosphonatooxymethylpyrimidine(3-) + H2O → 4-amino-2-methyl-5-phosphonatooxymethylpyrimidine(2-) + hydron + phosphate in the cytosol. 2-Methyl-4-amino-5-hydroxymethylpyrimidine diphosphatase, encoded by HMEHKHHG_04198 or HMEHKHHG_03231. Rhea 27914.
- H2O + pyridoxine 5'-phosphate(2-) → phosphate + pyridoxine in the cytosol. Pyridoxine 5-phosphate phosphatase (EC 3.1.3.74), encoded by HMEHKHHG_03863. Rhea 25112.
- ATP(4-) + pyridoxine → ADP(3-) + hydron + pyridoxine 5'-phosphate(2-) in the cytosol. pyridoxine kinase (EC 2.7.1.35), encoded by HMEHKHHG_01697. Rhea 25108.
- dioxygen + pyridoxine 5'-phosphate(2-) → hydrogen peroxide + pyridoxal 5'-phosphate(2-) in the cytosol. pyridoxine 5'-phosphate oxidase (EC 1.4.3.5), encoded by HMEHKHHG_02680. Rhea 15149.
- L-glutamate(1-) + (R)-3-hydroxy-2-oxo-4-(phosphonatoooxy)butanoate ⇌ 2-oxoglutarate(2-) + 4-(phosphonatooxy)-L-threonine(2-) in the cytosol. O-Phospho-4-hydroxy-L-threonine:2-oxoglutarate aminotransferase (EC 2.6.1.52), encoded by HMEHKHHG_03655. Rhea 16573.
- H2O + nicotinamide → nicotinate + ammonium in the cytosol. nicotinamidase (EC 3.5.1.19), encoded by HMEHKHHG_02546. Rhea 14545.
- ATP(4-) + H2O + nicotinate + 5-O-phosphonato-alpha-D-ribofuranosyl diphosphate(5-) → ADP(3-) + nicotinate D-ribonucleotide(2-) + phosphate + diphosphate(3-) in the cytosol. nicotinic acid mononucleotide pyrophosphorylase (EC 6.3.4.21), encoded by HMEHKHHG_03631. Rhea 36163.
- ATP(4-) + (R)-pantothenate → (R)-4'-phosphonatopantothenate(3-) + ADP(3-) + hydron in the cytosol. pantothenate kinase (EC 2.7.1.33), encoded by HMEHKHHG_05253. Rhea 16373.
- (R)-4'-phosphonatopantothenate(3-) + CTP(4-) + L-cysteine zwitterion → N-[(R)-4-phosphonatopantothenoyl]-L-cysteinate(3-) + cytidine 5'-monophosphate(2-) + hydron + diphosphate(3-) in the cytosol. phosphopantothenate-cysteine ligase, encoded by HMEHKHHG_00007. Rhea 19397.
- SufSE sulfur acceptor complex + L-cysteine zwitterion → SufSE with bound sulfur + L-alanine in the cytosol. SUF Cysteine desulfuration, encoded by HMEHKHHG_02636 and HMEHKHHG_02637.
- ATP(4-) + L-cysteine zwitterion + 1-deoxy-D-xylulose 5-phosphate(2-) + L-tyrosine → p-hydroxybenzyl alcohol + 4-methyl-5-(2-phosphonatooxyethyl)thiazole(2-) + L-alanine + adenosine 5'-monophosphate(2-) + CO2 + H2O + hydron + diphosphate(3-) in the cytosol. thiazole phosphate synthesis, encoded by HMEHKHHG_00754.
- ATP(4-) + 3'-dephospho-CoA(2-) → 2'-(5-triphosphoribosyl)-3'-dephospho-CoA(6-) + adenine in the cytosol. triphosphoribosyl-dephospho-CoA synthase (EC 2.4.2.52), encoded by HMEHKHHG_04010. Rhea 15117.
- ATP(4-) + thiamine(1+) monophosphate(2-) → ADP(3-) + thiamine(1+) diphosphate(3-) in the cytosol. thiamine-phosphate kinase (EC 2.7.4.16), encoded by HMEHKHHG_04230. Rhea 15913.
- H2O + thiamine(1+) diphosphate(3-) → hydron + phosphate + thiamine(1+) monophosphate(2-) in the cytosol. thiamin pyrophosphatase (EC 3.6.1, 3.6.1.-, 3.6.1.15), encoded by HMEHKHHG_03231. Rhea 27998.
- 4-amino-5-hydroxymethyl-2-methylpyrimidine + ATP(4-) → 4-amino-2-methyl-5-phosphonatooxymethylpyrimidine(2-) + ADP(3-) + hydron in the cytosol. hydroxymethylpyrimidine kinase (ATP) (EC 2.7.1.49), encoded by HMEHKHHG_02068 or HMEHKHHG_01697. Rhea 23096.
- chorismate(2-) ⇌ isochorismate(2-) in the cytosol. isochorismate synthase (EC 5.4.4.2), encoded by HMEHKHHG_01832. Rhea 18985.
- H2O + isochorismate(2-) → 2,3-dihydroxy-2,3-dihydrobenzoate + pyruvate in the cytosol. isochorismatase (EC 3.3.2.1), encoded by HMEHKHHG_04029.
- chorismate(2-) → isochorismate(2-) in the cytosol. isochorismate synthase, encoded by HMEHKHHG_04031. Rhea 18985.
- chorismate(2-) + L-glutamine → 4-amino-4-deoxychorismate(1-) + L-glutamate(1-) in the cytosol. 4-amino-4-deoxychorismate synthase (EC 2.6.1.85), encoded by HMEHKHHG_02501 and HMEHKHHG_00515. Rhea 11672.
- 4-amino-4-deoxychorismate(1-) → 4-aminobenzoate + hydron + pyruvate in the cytosol. 4-aminobenzoate synthase (EC 4.1.3.38), encoded by HMEHKHHG_03335 or HMEHKHHG_05186. Rhea 16201.
- (2-amino-4-hydroxy-7,8-dihydropteridin-6-yl)methyl diphosphate(3-) + 4-aminobenzoate → 7,8-dihydropteroate + diphosphate(3-) in the cytosol. dihydropteroate synthase (EC 2.5.1.15), encoded by HMEHKHHG_00680.
- ATP(4-) + 7,8-dihydropteroate + L-glutamate(1-) → ADP(3-) + dihydrofolate(2-) + hydron + phosphate in the cytosol. dihydrofolate synthase (EC 6.3.2.12, 6.3.2.17), encoded by HMEHKHHG_01785. Rhea 23584.
- N-(4-aminobenzoyl)-L-glutamate + H2O ⇌ 4-aminobenzoate + L-glutamate(1-) in the cytosol. p-aminobenzoyl-glutamate hydrolase, encoded by HMEHKHHG_02990 and HMEHKHHG_02989. Rhea 35495.
- ATP(4-) + L-cysteine zwitterion + L-glutamate(1-) → ADP(3-) + L-gamma-glutamyl-L-cysteinate(1-) + hydron + phosphate in the cytosol. gamma-glutamylcysteine synthetase (EC 6.3.2.2), encoded by HMEHKHHG_01352. Rhea 13285.
- ATP(4-) + L-gamma-glutamyl-L-cysteinate(1-) + glycine → ADP(3-) + glutathionate(1-) + hydron + phosphate in the cytosol. glutathione synthetase (EC 6.3.2.3), encoded by HMEHKHHG_01062. Rhea 13557.
- 5-(2-hydroxyethyl)-4-methylthiazole + ATP(4-) → 4-methyl-5-(2-phosphonatooxyethyl)thiazole(2-) + ADP(3-) + hydron in the cytosol. hydroxyethylthiazole kinase, encoded by HMEHKHHG_02067. Rhea 24212.
- ATP(4-) + deamido-NAD(2-) + ammonium → adenosine 5'-monophosphate(2-) + hydron + NAD(1-) + diphosphate(3-) in the cytosol. NAD synthase (nh3) (EC 6.3.1.5, 6.3.5.1), encoded by HMEHKHHG_02575. Rhea 21188.
- ATP(4-) + 1-deoxy-D-xylulose → ADP(3-) + 1-deoxy-D-xylulose 5-phosphate(2-) + hydron in the cytosol. 1-Deoxy-D-xylulose kinase (EC 2.7.1), encoded by HMEHKHHG_05307. Rhea 27990.
- 3-methyl-2-oxobutanoate + H2O + (6R)-5,10-methylenetetrahydrofolate(2-) → 2-dehydropantoate + (6S)-5,6,7,8-tetrahydrofolate(2-) in the cytosol. 3-methyl-2-oxobutanoate hydroxymethyltransferase (EC 2.1.2.11), encoded by HMEHKHHG_04574. Rhea 11824.
- ATP(4-) + thiamine(1+) → ADP(3-) + hydron + thiamine(1+) monophosphate(2-) in the cytosol. thiamine kinase (EC 2.7.1.89), encoded by HMEHKHHG_03325. Rhea 12012.
- chorismate(2-) → 4-hydroxybenzoate + pyruvate in the cytosol. Chorismate pyruvate lyase (EC 4.1.3.40), encoded by HMEHKHHG_05186 or HMEHKHHG_03335. Rhea 16505.
- L-aspartate(1-) + ubiquinone-8 → hydron + iminoaspartate + ubiquinol-8 in the cytosol. L-aspartate oxidase, encoded by HMEHKHHG_01434. Rhea 28683.
- glycerone phosphate(2-) + iminoaspartate → 2 H2O + phosphate + quinolinate(2-) in the cytosol. quinolinate synthase (EC 2.5.1.72), encoded by HMEHKHHG_03879. Rhea 25888.
- L-aspartate(1-) + fumarate(2-) → hydron + iminoaspartate + succinate(2-) in the cytosol. L-aspartate oxidase (EC 1.5.99), encoded by HMEHKHHG_01434. Rhea 30043.
- L-aspartate(1-) + menaquinone-8 → hydron + iminoaspartate + menaquinol-8 in the cytosol. L-aspartate oxidase, encoded by HMEHKHHG_01434. Rhea 29191.
- L-aspartate(1-) + dioxygen → hydrogen peroxide + hydron + iminoaspartate in the cytosol. L-aspartate oxidase (EC 1.4.3.16), encoded by HMEHKHHG_01434. Rhea 25876.
- N-(2,3-dihydroxybenzoyl)-L-serinate + H2O → 2,3-dihydroxybenzoate + L-serine in the cytosol. 2,3-dihydroxybenzoylserine hydrolase, no gene assigned.
- glutathionate(1-) + H2O → L-cysteinylglycine zwitterion + L-glutamate(1-) in the periplasm. glutathione hydralase (periplasmic) (EC 3.4.19, 3.4.19.13), encoded by HMEHKHHG_00428. Rhea 28807.
- (S)-S-adenosyl-L-methionine + malonyl-CoA(5-) → S-adenosyl-L-homocysteine zwitterion + malonyl-CoA methyl ester(4-) in the cytosol. Malonyl-CoA methyltransferase, encoded by HMEHKHHG_03852.
- ATP(4-) + (R)-lipoic acid → Lipoyl-AMP + diphosphate(3-) in the cytosol. Lipoate-ATP adenylate transferase, encoded by HMEHKHHG_04723.
- Lipoyl-AMP → Lipoate (protein bound) + adenosine 5'-monophosphate(2-) in the cytosol. Lipoyl-adenylate protein ligase, encoded by HMEHKHHG_04723.
- (S)-S-adenosyl-L-methionine + NADPH(4-) + L-tyrosine → 5'-deoxyadenosine + dehydroglycinate + hydron + L-methionine + NADP(3-) + p-cresol in the cytosol. tyrosine lyase (EC 4.1.99.19), encoded by HMEHKHHG_05237.
- (S)-S-adenosyl-L-methionine + prephenate(2-) → S-adenosyl-S-carboxymethyl-L-homocysteine dizwitterion + H2O + keto-phenylpyruvate in the cytosol. carboxy-S-adenosyl-L-methionine synthase, encoded by HMEHKHHG_02363.
- FMN + H2O → phosphate + riboflavin in the periplasm. Acid phosphatase (FMN), encoded by HMEHKHHG_04263.
- preuroporphyrinogen(8-) → H2O + uroporphyrinogen III(8-) in the cytosol. uroporphyrinogen-III synthase (EC 4.2.1.75), encoded by HMEHKHHG_00171. Rhea 18965.
- 2 (S)-S-adenosyl-L-methionine + uroporphyrinogen III(8-) → 2 S-adenosyl-L-homocysteine zwitterion + hydron + precorrin-2(7-) in the cytosol. uroporphyrinogen methyltransferase (EC 2.1.1.107), encoded by HMEHKHHG_00507.
- 7,8-dihydroneopterin 3'-phosphate(2-) + H2O → Dihydroneopterin + phosphate in the cytosol. Dihydroneopterin monophosphate dephosphorylase, no gene assigned.
- Dihydroneopterin ⇌ 7,8-dihydromonapterin in the cytosol. Dihydroneopterin epimerase, encoded by HMEHKHHG_00873.
- Dihydroneopterin ⇌ 2-amino-6-(hydroxymethyl)-7,8-dihydropteridin-4-ol + (Z)-1,2-ethenediol in the cytosol. Dihydroneopterin aldolase reversible, encoded by HMEHKHHG_00873.
- 2-amino-6-(hydroxymethyl)-7,8-dihydropteridin-4-ol + ATP(4-) → (2-amino-4-hydroxy-7,8-dihydropteridin-6-yl)methyl diphosphate(3-) + adenosine 5'-monophosphate(2-) + hydron in the cytosol. 6-hydroxymethyl-dihydropterin pyrophosphokinase, encoded by HMEHKHHG_04566.
- GTP(4-) + 3 H2O → 2,5-diamino-6-(1-D-ribosylamino)pyrimidin-4(3H)-one 5'-phosphate(2-) + formate + 2 hydron + diphosphate(3-) in the cytosol. GTP cyclohydrolase II (25drapp) (EC 3.5.4.25), encoded by HMEHKHHG_03052.
- ATP(4-) + GTP(4-) → adenosine 5'-monophosphate(2-) + guanosine 3'-diphosphate 5'-triphosphate(7-) + hydron in the cytosol. GTP diphosphokinase (EC 2.7.6.5), encoded by HMEHKHHG_01248. Rhea 22088.
- guanosine 3'-diphosphate 5'-triphosphate(7-) + H2O → hydron + phosphate + guanosine 3',5'-bis(diphosphate)(6-) in the cytosol. guanosine-5'-triphosphate,3'-diphosphate diphosphatase (EC 3.6.1.11, 3.6.1.40), encoded by HMEHKHHG_00145. Rhea 13073.
- H2O + guanosine 3',5'-bis(diphosphate)(6-) → GDP(3-) + diphosphate(3-) in the cytosol. guanosine-3',5'-bis(diphosphate) 3'-diphosphatase (EC 3.1.7.2), encoded by HMEHKHHG_00018. Rhea 14253.
- ATP(4-) + GDP(3-) → adenosine 5'-monophosphate(2-) + hydron + guanosine 3',5'-bis(diphosphate)(6-) in the cytosol. GDP diphosphokinase (EC 2.7.6.5), encoded by HMEHKHHG_01248 or HMEHKHHG_00018. Rhea 28098.
- guanosine 3'-diphosphate 5'-triphosphate(7-) + H2O → GTP(4-) + diphosphate(3-) in the cytosol. guanosine 3'-diphosphate 5'-triphosphate 3'-diphosphatase (EC 3.1.7.2), encoded by HMEHKHHG_00018. Rhea 33055.
- GTP(4-) + H2O → 7,8-dihydroneopterin 3'-triphosphate(4-) + formate + hydron in the cytosol. GTP cyclohydrolase I (EC 3.5.4.16), encoded by HMEHKHHG_01940. Rhea 17473.
- 7,8-dihydroneopterin 3'-triphosphate(4-) + H2O → 7,8-dihydroneopterin 3'-phosphate(2-) + hydron + diphosphate(3-) in the cytosol. Dihydroneopterin triphosphate pyrophosphatase (EC 3.6.1.67), encoded by HMEHKHHG_02368 or HMEHKHHG_04607. Rhea 25302.
- 7,8-dihydroneopterin 3'-triphosphate(4-) ⇌ 7,8-dihydromonapterin 3-triphosphate(4-) in the cytosol. dihydroneopterin triphosphate 2'-epimerase (EC 5.1.99.), encoded by HMEHKHHG_01797. Rhea 28346.
- 7,8-dihydroneopterin 3'-triphosphate(4-) + H2O → acetaldehyde + 5,6,7,8-tetrahydropterin-6-carboxylate + hydron + triphosphate(4-) in the cytosol. 6-carboxy-5,6,7,8-tetrahydropterin synthase (EC 4.1.2.50), encoded by HMEHKHHG_01266. Rhea 27966.
- GTP(4-) + H2O → Cyclic pyranopterin monophosphate + diphosphate(3-) in the cytosol. Cyclic pyranopterin monophosphate synthase, encoded by HMEHKHHG_03846 and HMEHKHHG_03848.
- H2O + NMN(-) → ammonium + nicotinate D-ribonucleotide(2-) in the cytosol. nicotinamide-nucleotide amidase (EC 3.5.1.42), encoded by HMEHKHHG_01338. Rhea 12400.
- H2O + 4 porphobilinogen(1-) → preuroporphyrinogen(8-) + 4 ammonium in the cytosol. hydroxymethylbilane synthase (EC 2.5.1.61, 4.3.1.8), encoded by HMEHKHHG_00172. Rhea 13185.
- H2O + NMN(-) → hydron + nicotinamide + D-ribofuranose 5-phosphate(2-) in the cytosol. NMN nucleosidase (EC 3.2.2.14), no gene assigned. Rhea 23140.